Valine, leucine, and isoleucine metabolism in an organism or community that the file does not name
Subsystem of NT5014 (franciscozorrilla/melanie_screen_GEMs), a genome-scale metabolic model of an organism or community that the file does not name. It holds 12 reactions and 2 genes.
The model file names no subsystems; reactions are grouped by the subsystem or pathway that their identifiers have in BiGG, VMH, KEGG or MetaCyc, so a group may be only a fragment of its pathway.

- H+ + 2 Pyruvate → (S)-2-Acetolactate + CO2 in the cytosol. Acetolactate synthase (EC 2.2.1.6), no gene assigned.
- (R)-2,3-Dihydroxy-3-methylbutanoate + NADP+ ⇌ (S)-2-Acetolactate + H+ + NADPH in the cytosol. Ketol-acid reductoisomerase (2,3-dihydroxy-3-methylbutanoate) (EC 1.1.1.86), no gene assigned.
- (R)-2,3-Dihydroxy-3-methylbutanoate → 3-Methyl-2-oxobutanoate + H2O in the cytosol. Dihydroxy-acid dehydratase (2,3-dihydroxy-3-methylbutanoate) (EC 4.2.1.9), no gene assigned.
- H2O + NAD+ + L-Valine ⇌ 3-Methyl-2-oxobutanoate + H+ + NADH + Ammonium in the cytosol. Valine dehydrogenase (EC 1.4.1.23, 1.4.1.9), no gene assigned.
- 2-Oxoglutarate + L-Valine ⇌ 3-Methyl-2-oxobutanoate + L-Glutamate in the cytosol. Valine transaminase (EC 2.6.1.6), encoded by NZ_DS499577_1_551.
- 2-Oxoglutarate + L-Isoleucine ⇌ (S)-3-Methyl-2-oxopentanoate + L-Glutamate in the cytosol. Isoleucine transaminase (EC 2.6.1.42), encoded by NZ_DS499577_1_551.
- 2-Oxoglutarate + L-Leucine ⇌ 4-Methyl-2-oxopentanoate + L-Glutamate in the cytosol. Leucine transaminase (EC 2.6.1.67), encoded by NZ_DS499577_1_551.
- H2O + L-Leucine + NAD+ ⇌ 4-Methyl-2-oxopentanoate + H+ + NADH + Ammonium in the cytosol. L leucine dehydrogenase (EC 1.4.1.9), no gene assigned.
- L-Threonine → 2-Oxobutanoate + Ammonium in the cytosol. L-threonine deaminase (EC 4.3.1.19), encoded by NZ_DS499580_1_210.
- 2-Oxobutanoate + H+ + Pyruvate → (S)-2-Aceto-2-hydroxybutanoate + CO2 in the cytosol. 2-aceto-2-hydroxybutanoate synthase (EC 2.2.1.6), no gene assigned.
- (S)-2-Aceto-2-hydroxybutanoate + H+ + NADPH ⇌ (R)-2,3-Dihydroxy-3-methylpentanoate + NADP+ in the cytosol. Ketol-acid reductoisomerase (2-Acetolactate) (EC 1.1.1.86), no gene assigned.
- (R)-2,3-Dihydroxy-3-methylpentanoate → (S)-3-Methyl-2-oxopentanoate + H2O in the cytosol. Dihydroxy-acid dehydratase (2,3-dihydroxy-3-methylpentanoate) (EC 4.2.1.9), no gene assigned.

Genes: NZ_DS499577_1_551, NZ_DS499580_1_210